Pathway: Porphyrin metabolism - Klebsiella pneumoniae JM45
KEGG pathway kpj00860
Organism: Klebsiella pneumoniae JM45 (Prokaryotes > Bacteria > Enterobacteria > Klebsiella)
Derived from the reference map by orthology, which does not show that the pathway is active here.
Class: Metabolism > Metabolism of cofactors and vitamins

[Heme biosynthesis, plants and bacteria, glutamate => heme (module M00121, complete in this genome)]
1) L-Glutamate => L-Glutamyl-tRNA(Glu). tRNA(Glu) + L-Glutamate + ATP <=> L-Glutamyl-tRNA(Glu) + Diphosphate + AMP (R05578, EC 6.1.1.17). Catalysed by glutamyl-tRNA synthetase: N559_1503.
2) L-Glutamyl-tRNA(Glu) => (S)-4-Amino-5-oxopentanoate. L-Glutamyl-tRNA(Glu) + NADPH + H+ <=> (S)-4-Amino-5-oxopentanoate + tRNA(Glu) + NADP+ (R04109, EC 1.2.1.70). Catalysed by glutamyl-tRNA reductase: N559_2042.
3) (S)-4-Amino-5-oxopentanoate => 5-Aminolevulinate. 5-Aminolevulinate <=> (S)-4-Amino-5-oxopentanoate (R02272, EC 5.4.3.8). Catalysed by glutamate-1-semialdehyde 2,1-aminomutase: N559_4245.
4) 5-Aminolevulinate => Porphobilinogen. 2 5-Aminolevulinate <=> Porphobilinogen + 2 H2O (R00036, EC 4.2.1.24). Catalysed by porphobilinogen synthase: N559_4096.
5) Porphobilinogen => Hydroxymethylbilane. 4 Porphobilinogen + H2O <=> Hydroxymethylbilane + 4 Ammonia (R00084, EC 2.5.1.61). Catalysed by hydroxymethylbilane synthase: N559_4985.
6) Hydroxymethylbilane => Uroporphyrinogen III. Hydroxymethylbilane <=> Uroporphyrinogen III + H2O (R03165, EC 4.2.1.75). Catalysed by uroporphyrinogen-III synthase: N559_4986.
7) Uroporphyrinogen III => Coproporphyrinogen III. Uroporphyrinogen III <=> Coproporphyrinogen III + 4 CO2 (R03197, EC 4.1.1.37). Catalysed by uroporphyrinogen decarboxylase: N559_4918.
8) Coproporphyrinogen III => Protoporphyrinogen IX. Coproporphyrinogen III + Oxygen <=> Protoporphyrinogen IX + 2 CO2 + 2 H2O (R03220, EC 1.3.3.3). Catalysed by coproporphyrinogen III oxidase: N559_1475. Alternatively: Coproporphyrinogen III + 2 S-Adenosyl-L-methionine <=> Protoporphyrinogen IX + 2 CO2 + 2 L-Methionine + 2 5'-Deoxyadenosine (R06895, EC 1.3.98.3). Catalysed by oxygen-independent coproporphyrinogen III oxidase: N559_5107.
9) Protoporphyrinogen IX => Protoporphyrin. Protoporphyrinogen IX + 3 Quinone <=> Protoporphyrin + 3 Hydroquinone (R09489, EC 1.3.5.3). Catalysed by menaquinone-dependent protoporphyrinogen oxidase: N559_4944.
10) Protoporphyrin => Heme. Protoporphyrin + Fe2+ <=> Heme + 2 H+ (R00310, EC 4.98.1.1). Catalysed by protoporphyrin/coproporphyrin ferrochelatase: N559_3944.

[Cobalamin biosynthesis, cobyrinate a,c-diamide => cobalamin (module M00122, complete in this genome)]
1) Cob(II)yrinate a,c diamide => Adenosyl cobyrinate a,c diamide. 2 ATP + 2 Cob(II)yrinate a,c diamide + [Reduced NADPH---hemoprotein reductase] <=> 2 Triphosphate + 2 Adenosyl cobyrinate a,c diamide + [Oxidized NADPH---hemoprotein reductase] (R12184, EC 2.5.1.17). Catalysed by cob(I)alamin adenosyltransferase: N559_0683; cob(I)alamin adenosyltransferase: N559_3011.
2) Adenosyl cobyrinate a,c diamide => Adenosyl cobyrinate hexaamide. Adenosyl cobyrinate a,c diamide + 4 L-Glutamine + 4 ATP + 4 H2O <=> Adenosyl cobyrinate hexaamide + 4 L-Glutamate + 4 Orthophosphate + 4 ADP (R05225, EC 6.3.5.10). Catalysed by adenosylcobyric acid synthase: N559_1057.
3) Adenosyl cobyrinate hexaamide => Adenosyl cobinamide. ATP + Adenosyl cobyrinate hexaamide + (R)-1-Aminopropan-2-ol <=> ADP + Orthophosphate + Adenosyl cobinamide (R07302, EC 6.3.1.10). Catalysed by adenosylcobinamide-phosphate synthase: N559_1041.
4) Adenosyl cobinamide => Adenosyl cobinamide phosphate. Adenosyl cobinamide + ATP <=> Adenosyl cobinamide phosphate + ADP (R05221, EC 2.7.1.156). Catalysed by adenosylcobinamide kinase / adenosylcobinamide-phosphate guanylyltransferase: N559_1058. Alternatively: Adenosyl cobinamide + GTP <=> Adenosyl cobinamide phosphate + GDP (R06558, EC 2.7.1.156). Catalysed by adenosylcobinamide kinase / adenosylcobinamide-phosphate guanylyltransferase: N559_1058.
* Alternative to steps 3-4: Adenosyl cobyrinate hexaamide => Adenosyl cobinamide phosphate. Adenosyl cobyrinate hexaamide + D-1-Aminopropan-2-ol O-phosphate + ATP <=> Adenosyl cobinamide phosphate + ADP + Orthophosphate (R06529, EC 6.3.1.10). Catalysed by adenosylcobinamide-phosphate synthase: N559_1041.
5) Adenosyl cobinamide phosphate => Adenosine-GDP-cobinamide. Adenosyl cobinamide phosphate + GTP <=> Adenosine-GDP-cobinamide + Diphosphate (R05222, EC 2.7.7.62). Catalysed by adenosylcobinamide kinase / adenosylcobinamide-phosphate guanylyltransferase: N559_1058.
6) New starting compound: Dimethylbenzimidazole => N1-(5-Phospho-alpha-D-ribosyl)-5,6-dimethylbenzimidazole. Nicotinate D-ribonucleotide + Dimethylbenzimidazole <=> Nicotinate + N1-(5-Phospho-alpha-D-ribosyl)-5,6-dimethylbenzimidazole + H+ (R04148, EC 2.4.2.21). Catalysed by nicotinate-nucleotide--dimethylbenzimidazole phosphoribosyltransferase: N559_1059, N559_1795.
7) N1-(5-Phospho-alpha-D-ribosyl)-5,6-dimethylbenzimidazole => alpha-Ribazole. N1-(5-Phospho-alpha-D-ribosyl)-5,6-dimethylbenzimidazole + H2O <=> alpha-Ribazole + Orthophosphate (R04594, EC 3.1.3.73). Catalysed by alpha-ribazole phosphatase: N559_3652.
8) Adenosine-GDP-cobinamide + alpha-Ribazole => Cobamide coenzyme. Cobamide coenzyme + GMP <=> Adenosine-GDP-cobinamide + alpha-Ribazole (R05223, EC 2.7.8.26). Catalysed by adenosylcobinamide-GDP ribazoletransferase: N559_1794.

[Siroheme biosynthesis, glutamyl-tRNA => siroheme (module M00846, complete in this genome)]
1) L-Glutamyl-tRNA(Glu) => (S)-4-Amino-5-oxopentanoate. Reaction R04109 (N559_2042), as in step 2 of module M00121.
2) (S)-4-Amino-5-oxopentanoate => 5-Aminolevulinate. Reaction R02272 (N559_4245), as in step 3 of module M00121.
3) 5-Aminolevulinate => Porphobilinogen. Reaction R00036 (N559_4096), as in step 4 of module M00121.
4) Porphobilinogen => Hydroxymethylbilane. Reaction R00084 (N559_4985), as in step 5 of module M00121.
5) Hydroxymethylbilane => Uroporphyrinogen III. Reaction R03165 (N559_4986), as in step 6 of module M00121.
6) Uroporphyrinogen III => Precorrin 2. 2 S-Adenosyl-L-methionine + Uroporphyrinogen III <=> 2 S-Adenosyl-L-homocysteine + Precorrin 2 (R03194, EC 2.1.1.107). Catalysed by uroporphyrin-III C-methyltransferase / precorrin-2 dehydrogenase / sirohydrochlorin ferrochelatase: N559_0400, N559_1117; uroporphyrin-III C-methyltransferase: N559_4987.
7) Precorrin 2 => Sirohydrochlorin. Precorrin 2 + NAD+ <=> Sirohydrochlorin + NADH + H+ (R03947, EC 1.3.1.76). Catalysed by uroporphyrin-III C-methyltransferase / precorrin-2 dehydrogenase / sirohydrochlorin ferrochelatase: N559_0400, N559_1117.
8) Sirohydrochlorin => Siroheme. Siroheme + 2 H+ <=> Fe2+ + Sirohydrochlorin (R02864, EC 4.99.1.4). Catalysed by uroporphyrin-III C-methyltransferase / precorrin-2 dehydrogenase / sirohydrochlorin ferrochelatase: N559_0400, N559_1117.

[Cobalamin biosynthesis, anaerobic, uroporphyrinogen III => sirohydrochlorin => cobyrinate a,c-diamide (module M00924, partly present)]
1) Uroporphyrinogen III => Precorrin 2. Reaction R03194 (N559_0400, N559_1117, N559_4987), as in step 6 of module M00846.
2) Precorrin 2 => Sirohydrochlorin. Reaction R03947 (N559_0400, N559_1117), as in step 7 of module M00846.
3) Sirohydrochlorin => Cobalt-sirohydrochlorin. Sirohydrochlorin + Cobalt ion <=> Cobalt-sirohydrochlorin + 2 H+ (R05807, EC 4.99.1.3). Catalysed by sirohydrochlorin cobaltochelatase: N559_1051.
4) Cobalt-sirohydrochlorin => Cobalt-factor III. Cobalt-sirohydrochlorin + S-Adenosyl-L-methionine <=> Cobalt-factor III + S-Adenosyl-L-homocysteine (R05808, EC 2.1.1.151). Catalysed by precorrin-2/cobalt-factor-2 C20-methyltransferase: N559_1052.
5) Cobalt-factor III => Cobalt-precorrin 4. S-Adenosyl-L-methionine + Cobalt-factor III + Reduced acceptor <=> S-Adenosyl-L-homocysteine + Cobalt-precorrin 4 + Acceptor (R11580, EC 2.1.1.272). Catalysed by precorrin-3B C17-methyltransferase / cobalt-factor III methyltransferase: N559_1049.
6) Cobalt-precorrin 4 => Cobalt-precorrin 5A. Cobalt-precorrin 4 + S-Adenosyl-L-methionine <=> Cobalt-precorrin 5A + S-Adenosyl-L-homocysteine (R05810, EC 2.1.1.271). Catalysed by precorrin-4/cobalt-precorrin-4 C11-methyltransferase: N559_1047.
7) Cobalt-precorrin 5A => Cobalt-precorrin 5B. Cobalt-precorrin 5A + H2O <=> Cobalt-precorrin 5B + Acetaldehyde (R07772, EC 3.7.1.12). Catalysed by cobalt-precorrin 5A hydrolase: N559_1048.
8) Cobalt-precorrin 5B => Cobalt-precorrin 6. Reaction R07773. No gene is listed for this step.
9) Cobalt-precorrin 6 => Cobalt-dihydro-precorrin 6. Cobalt-precorrin 6 + NADH + H+ <=> Cobalt-dihydro-precorrin 6 + NAD+ (R05812, EC 1.3.1.106). Catalysed by precorrin-6A/cobalt-precorrin-6A reductase: N559_1050.
10) Cobalt-dihydro-precorrin 6 => Cobalt-precorrin 7. Cobalt-dihydro-precorrin 6 + S-Adenosyl-L-methionine <=> Cobalt-precorrin 7 + S-Adenosyl-L-homocysteine + CO2 (R07774, EC 2.1.1.196). Catalysed by cobalt-precorrin-6B (C15)-methyltransferase: N559_1046.
11) Cobalt-precorrin 7 => Cobalt-precorrin 8. Cobalt-precorrin 7 + S-Adenosyl-L-methionine <=> Cobalt-precorrin 8 + S-Adenosyl-L-homocysteine (R07775, EC 2.1.1.289). Catalysed by cobalt-precorrin-7 (C5)-methyltransferase: N559_1045.
12) Cobalt-precorrin 8 <=> Cobyrinate (R05814, EC 5.4.99.60). Catalysed by precorrin-8X/cobalt-precorrin-8 methylmutase: N559_1042.
13) Cobyrinate => Cob(II)yrinate a,c diamide. Cobyrinate + 2 L-Glutamine + 2 ATP + 2 H2O <=> Cob(II)yrinate a,c diamide + 2 L-Glutamate + 2 ADP + 2 Orthophosphate (R05815, EC 6.3.5.11). Catalysed by cobyrinic acid a,c-diamide synthase: N559_1040.

[Cobalamin biosynthesis, aerobic, uroporphyrinogen III => precorrin 2 => cobyrinate a,c-diamide (module M00925, partly present)]
1) Uroporphyrinogen III => Precorrin 2. Reaction R03194 (N559_0400, N559_1117, N559_4987), as in step 6 of module M00846.
2) Precorrin 2 => Precorrin 3A. S-Adenosyl-L-methionine + Precorrin 2 <=> S-Adenosyl-L-homocysteine + Precorrin 3A + H+ (R03948, EC 2.1.1.130). Catalysed by precorrin-2/cobalt-factor-2 C20-methyltransferase: N559_1052.
3) Precorrin 3A => Precorrin 3B. Reaction R05217. No gene is listed for this step.
4) Precorrin 3B => Precorrin 4. S-Adenosyl-L-methionine + Precorrin 3B <=> S-Adenosyl-L-homocysteine + Precorrin 4 (R05180, EC 2.1.1.131). Catalysed by precorrin-3B C17-methyltransferase / cobalt-factor III methyltransferase: N559_1049.
5) Precorrin 4 => Precorrin 5. S-Adenosyl-L-methionine + Precorrin 4 <=> S-Adenosyl-L-homocysteine + Precorrin 5 (R05181, EC 2.1.1.133). Catalysed by precorrin-4/cobalt-precorrin-4 C11-methyltransferase: N559_1047.
6) Precorrin 5 => Precorrin 6X. Reaction R05219. No gene is listed for this step.
7) Precorrin 6X => Precorrin 6Y. Precorrin 6Y + NADP+ <=> Precorrin 6X + NADPH + H+ (R05150, EC 1.3.1.54). Catalysed by precorrin-6A/cobalt-precorrin-6A reductase: N559_1050.
8) Precorrin 6Y => Precorrin 8X. Reaction R05149. No gene is listed for this step.
9) Precorrin 8X <=> Hydrogenobyrinate (R05177, EC 5.4.99.61). Catalysed by precorrin-8X/cobalt-precorrin-8 methylmutase: N559_1042.
10) Hydrogenobyrinate => Hydrogenobyrinate a,c diamide. Hydrogenobyrinate + 2 L-Glutamine + 2 ATP + 2 H2O <=> Hydrogenobyrinate a,c diamide + 2 Orthophosphate + 2 L-Glutamate + 2 ADP (R05224, EC 6.3.5.9). Catalysed by cobyrinic acid a,c-diamide synthase: N559_1040.
11) Hydrogenobyrinate a,c diamide => Cob(II)yrinate a,c diamide. Reaction R05227. No gene is listed for this step.

[Further reactions]
* Coproporphyrin III => Fe-coproporphyrin III. Fe-coproporphyrin III + 2 H+ <=> Coproporphyrin III + Fe2+ (R11329, EC 4.99.1.9). Catalysed by protoporphyrin/coproporphyrin ferrochelatase: N559_3944.
* Cob(I)yrinate a,c diamide => Adenosyl cobyrinate a,c diamide. Cob(I)yrinate a,c diamide + ATP <=> Adenosyl cobyrinate a,c diamide + Triphosphate (R05220, EC 2.5.1.17). Catalysed by cob(I)alamin adenosyltransferase: N559_0683; cob(I)alamin adenosyltransferase: N559_3011.
* Uroporphyrinogen I => Coproporphyrinogen I. Uroporphyrinogen I <=> Coproporphyrinogen I + 4 CO2 (R04972, EC 4.1.1.37). Catalysed by uroporphyrinogen decarboxylase: N559_4918.
* Heme => Heme O. Heme + H2O + trans,trans-Farnesyl diphosphate <=> Heme O + Diphosphate (R07411, EC 2.5.1.141). Catalysed by heme o synthase: N559_4018.
* Cob(I)alamin => Cobamide coenzyme. ATP + Cob(I)alamin <=> Triphosphate + Cobamide coenzyme (R01492, EC 2.5.1.154, 2.5.1.17). Catalysed by cob(I)alamin adenosyltransferase: N559_0683; ethanolamine utilization cobalamin adenosyltransferase: N559_1461; cob(I)alamin adenosyltransferase: N559_3011.
* L-Threonine => L-Threonine O-3-phosphate. L-Threonine + ATP <=> L-Threonine O-3-phosphate + ADP (R06531, EC 2.7.1.177). Catalysed by L-threonine kinase: N559_1016.
* L-Threonine O-3-phosphate => D-1-Aminopropan-2-ol O-phosphate. L-Threonine O-3-phosphate <=> D-1-Aminopropan-2-ol O-phosphate + CO2 (R06530, EC 4.1.1.81). Catalysed by threonine-phosphate decarboxylase: N559_1015.
* Cobinamide => Adenosyl cobinamide. ATP + Cobinamide <=> Triphosphate + Adenosyl cobinamide (R07268, EC 2.5.1.17). Catalysed by cob(I)alamin adenosyltransferase: N559_0683; cob(I)alamin adenosyltransferase: N559_3011.

[Modules complete in this genome]
* Heme biosynthesis, plants and bacteria, glutamate => heme (M00121)
* Cobalamin biosynthesis, cobyrinate a,c-diamide => cobalamin (M00122)
* Siroheme biosynthesis, glutamyl-tRNA => siroheme (M00846)
